Path2Models BMID000000141815: Inositol phosphate metabolism
Organism: Methanothermococcus okinawensis (strain DSM 14208 / JCM 11175 / IH1)
5 reactions and 4 genes.
The model assigns no subsystems; reactions are grouped by the KEGG pathway of their KEGG reaction, so a group may be only a fragment of its pathway. Arrows are two-way because the pipeline did not curate directions.

1. D-glyceraldehyde-3-phosphate aldose-ketose-isomerase (MNXR5115_i), EC 5.3.1.1
   glycerone phosphate <=> D-glyceraldehyde 3-phosphate  (intracellular)
   Genes: tpiA [Metok_1494] or MetaCyc_GHB9_1536_MONOMER

2. 1D-myo-Inositol 4-phosphate phosphohydrolase (MNXR3547_i), EC 3.1.3.25
   H2O + 1D-myo-inositol 4-phosphate(2-) <=> myo-inositol + phosphate  (intracellular)
   Genes: METOK_RS01010 [Metok_0206] or MetaCyc_GHB9_207_MONOMER

3. 1D-myo-Inositol 3-phosphate phosphohydrolase (MNXR3546_i), EC 3.1.3.25
   H2O + 1D-myo-inositol 3-phosphate(2-) <=> myo-inositol + phosphate  (intracellular)
   Genes: METOK_RS01010 [Metok_0206] or MetaCyc_GHB9_207_MONOMER

4. 1D-myo-Inositol 1-phosphate phosphohydrolase (MNXR3542_i), EC 3.1.3.25
   H2O + 1D-myo-inositol 1-phosphate(2-) <=> myo-inositol + phosphate  (intracellular)
   Genes: METOK_RS01010 [Metok_0206]

5. 1D-myo-inositol-3-phosphate lyase (isomerizing) (MNXR60386_i), EC 5.5.1.4
   beta-D-glucose 6-phosphate(2-) <=> 1D-myo-inositol 3-phosphate(2-)  (intracellular)